One subsystem of Campylobacter_jejuni_subsp._jejuni_84-25_SEED_model (yw595/SEED), a genome-scale metabolic model of Campylobacter jejuni subsp. jejuni: 5 reactions and 5 genes.

reaction | equation | compartment | EC | gene rule | PMID
D-Glyceraldehyde-3-phosphate:NAD+ oxidoreductase(phosphorylating) | NAD + Phosphate + Glyceraldehyde3-phosphate <-> NADH + 1,3-Bisphospho-D-glycerate | cytosol | 1.2.1.13 | peg.941 | -
ATP:3-phospho-D-glycerate 1-phosphotransferase | ATP + H+ + 3-Phosphoglycerate <-> ADP + 1,3-Bisphospho-D-glycerate | cytosol | 2.7.2.3 | peg.942 | -
2-Phospho-D-glycerate 2,3-phosphomutase | 2-Phospho-D-glycerate <-> 3-Phosphoglycerate | cytosol | 5.4.2.4 | peg.1745 | -
2-Phospho-D-glycerate hydro-lyase | 2-Phospho-D-glycerate <-> H2O + Phosphoenolpyruvate | cytosol | 4.2.1.11 | peg.636 | -
D-Fructose-1,6-bisphosphate 1-phosphohydrolase | H2O + D-fructose-1,6-bisphosphate -> Phosphate + H+ + D-fructose-6-phosphate | cytosol | 3.1.3.11 | peg.510 | -

Genes: peg.941, peg.1745, peg.636, peg.942, peg.510

Subsystem: Glycolysis and Gluconeogenesis